Path2Models BMID000000140505: Starch and sucrose metabolism
Organism: Escherichia coli (strain B / REL606)
35 reactions and 45 genes.
The model assigns no subsystems; reactions are grouped by the KEGG pathway of their KEGG reaction, so a group may be only a fragment of its pathway. Arrows are two-way because the pipeline did not curate directions.

1. alpha-D-Glucose 6-phosphate ketol-isomerase (MNXR35757_i), EC 5.3.1.9
   beta-D-fructofuranose 6-phosphate(2-) ⇌ alpha-D-glucose 6-phosphate(2-)  (intracellular)
   Genes: ECB_03897
   KEGG R02740

2. alpha-D-Glucose 1-phosphate 1,6-phosphomutase (MNXR34277_i), EC 5.4.2.10, 5.4.2.2, 5.4.2.5, 5.4.2.6, 5.4.2.8
   alpha-D-glucose 6-phosphate(2-) ⇌ alpha-D-glucose 1-phosphate(2-)  (intracellular)
   Genes: ECB_00645 or MetaCyc_GCQD_836_MONOMER
   KEGG R00959

3. UTP:alpha-D-glucose-1-phosphate uridylyltransferase (MNXR37123_i), EC 2.7.7.9
   H(+) + diphosphate(3-) + UDP-D-glucose(2-) ⇌ H(+) + UTP (3-) + alpha-D-glucose 1-phosphate(2-)  (intracellular)
   Genes: ECB_01212 or ECB_01948 or MetaCyc_GCQD_1413_MONOMER
   KEGG R00289

4. UDP-glucose glucophosphohydrolase (MNXR39729_i), EC 3.6.1.45, 3.6.1.8, 3.6.1.9
   H2O + UDP-D-glucose(2-) ⇌ 2 H(+) + UMP(2-) + alpha-D-glucose 1-phosphate(2-)  (intracellular)
   Genes: ECB_02626
   KEGG R00287

5. ATP:alpha-D-glucose-1-phosphate adenylyltransferase (MNXR33815_i), EC 2.7.7.27
   H(+) + ATP + alpha-D-glucose 1-phosphate(2-) ⇌ diphosphate(3-) + ADP-D-glucose  (intracellular)
   Genes: ECB_03282 or MetaCyc_GCQD_3516_MONOMER
   KEGG R00948

6. ADP-glucose:1,4-alpha-D-glucan 4-alpha-D-glucosyltransferase (MNXR59368_i), EC 2.4.1.21
   linear maltodextrin + ADP ⇌ ADP-D-glucose + linear maltodextrin  (intracellular)
   Genes: ECB_03281
   KEGG R02421, R06049

7. 1,4-alpha-D-Glucan:1,4-alpha-D-glucan 6-alpha-D-(1,4-alpha-D-glucano)-transferase (MNXR59322_i), EC 2.4.1.18
   linear maltodextrin ⇌ starch  (intracellular)
   Genes: ECB_03284
   KEGG R02110, R06186

8. 1,4-alpha-D-Glucan glucanohydrolase (MNXR14946_i), EC 3.2.1.1
   starch ⇌ starch + H2O  (intracellular)
   Genes: ECB_03423
   KEGG R02108, R06209

9. 1,4-alpha-D-Glucan:orthophosphate alpha-D-glucosyltransferase (MNXR59323_i), EC 2.4.1.1
   linear maltodextrin + alpha-D-glucose 1-phosphate(2-) ⇌ starch + phosphate  (intracellular)
   Genes: ECB_03269 or ECB_03280
   KEGG R02111, R06185

10. R09995 (MNXR61295_i)
   alpha,alpha-trehalose ⇌ starch  (intracellular)
   Genes: ECB_03283
   KEGG R09995

11. 1,4-alpha-D-Glucan:1,4-alpha-D-glucan 4-alpha-D-glycosyltransferase (MNXR59801_i), EC 2.4.1.25
   maltose ⇌ D-glucopyranose + linear maltodextrin  (intracellular)
   Genes: ECB_03268 or ECB_00351 or ECB_03521 or ECB_03763
   KEGG R05196, R06069

12. alpha,alpha-Trehalose-6-phosphate phosphoglucohydrolase (MNXR55962_i), EC 3.2.1.122, 3.2.1.93
   H2O + alpha,alpha-trehalose 6-phosphate(2-) ⇌ D-glucopyranose + beta-D-glucose 6-phosphate(2-)  (intracellular)
   Genes: ECB_03565 or ECB_04107
   KEGG R00837, R06113

13. beta-D-Glucose 1-phosphate 1,6-phosphomutase (MNXR6562_i), EC 5.4.2.6
   beta-D-glucose 1-phosphate(2-) ⇌ beta-D-glucose 6-phosphate(2-)  (intracellular)
   Genes: ECB_01294 or MetaCyc_GCQD_1494_MONOMER
   KEGG R02728

14. Maltose-6'-phosphate 6-phosphoglucohydrolase (MNXR59191_i), EC 3.2.1.122
   H2O + maltose 6'-phosphate(2-) ⇌ D-glucopyranose + beta-D-glucose 6-phosphate(2-)  (intracellular)
   Genes: ECB_03565
   KEGG R00838, R06115

15. alpha,alpha-trehalose glucohydrolase (MNXR5123_i), EC 3.2.1.28
   alpha,alpha-trehalose + H2O ⇌ 2 D-glucopyranose  (intracellular)
   Genes: ECB_01172 or ECB_03367
   KEGG R00010, R06103

16. sucrose:phosphate alpha-D-glucosyltransferase (MNXR34806_i), EC 2.4.1.7
   sucrose + phosphate ⇌ beta-D-fructofuranose + alpha-D-glucose 1-phosphate(2-)  (intracellular)
   Genes: ECB_01286 or MetaCyc_GCQD_1486_MONOMER
   KEGG R00803, R06034

17. ATP:D-fructose 6-phosphotransferase (MNXR35952_i), EC 2.7.1.1, 2.7.1.4
   H(+) + ADP + beta-D-fructofuranose 6-phosphate(2-) ⇌ beta-D-fructofuranose + ATP  (intracellular)
   Genes: ECB_00343 or MetaCyc_GCQD_529_MONOMER
   KEGG R00760, R00867

18. sucrose alpha-glucohydrolase (MNXR11052_i), EC 3.2.1.20, 3.2.1.21, 3.2.1.22, 3.2.1.26, 3.2.1.48
   sucrose + H2O ⇌ beta-D-fructofuranose + alpha-D-glucose  (intracellular)
   Genes: ECB_00351 or ECB_03521 or ECB_03763
   KEGG R00802, R06088

19. ATP:alpha-D-glucose 6-phosphotransferase (MNXR14890_i), EC 2.7.1.1, 2.7.1.2
   H(+) + alpha-D-glucose 6-phosphate(2-) + ADP ⇌ ATP + alpha-D-glucose  (intracellular)
   Genes: ECB_02298
   KEGG R01786

20. D-Glucoside glucohydrolase (MNXR59493_i), EC 3.2.1.21
   H2O + D-glucoside ⇌ a primary alcohol + alpha-D-glucose  (intracellular)
   Genes: ECB_02062
   KEGG R03527

21. beta-D-glucuronoside glucuronosohydrolase (MNXR59258_i), EC 3.2.1.31
   acceptor beta-D-glucuronoside + H2O ⇌ D-glucopyranuronate + a primary alcohol  (intracellular)
   Genes: ECB_01586
   KEGG R01478

22. maltose glucohydrolase (MNXR14508_i), EC 3.2.1.20
   maltose + H2O ⇌ 2 alpha-D-glucose  (intracellular)
   Genes: ECB_00351 or ECB_03521 or ECB_03763 or ECB_03268
   KEGG R00028, R06084

23. alpha-D-Glucose 6-phosphate phosphohydrolase (MNXR14892_i), EC 3.1.3.9
   H2O + alpha-D-glucose 6-phosphate(2-) ⇌ phosphate + alpha-D-glucose  (intracellular)
   Genes: ECB_02298
   KEGG R01788

24. D-Glucose-1-phosphate:D-glucose-1-phosphate 6-phosphotransferase (MNXR35545_i), EC 2.7.1.41
   alpha-D-glucose 1,6-bisphosphate(4-) + alpha-D-glucose ⇌ 2 alpha-D-glucose 1-phosphate(2-)  (intracellular)
   Genes: ECB_01005
   KEGG R00960

25. UDPglucose:D-glucose-6-phosphate 1-alpha-D-glucosyltransferase (MNXR59394_i), EC 2.4.1.15
   H(+) + UDP + alpha,alpha-trehalose 6-phosphate(2-) ⇌ alpha-D-glucose 6-phosphate(2-) + UDP-D-glucose(2-)  (intracellular)
   Genes: ECB_01865 or MetaCyc_GCQD_2065_MONOMER
   KEGG R02737, R06226

26. UDP-glucose:NAD+ 6-oxidoreductase (MNXR24865_i), EC 1.1.1.22
   H2O + UDP-D-glucose(2-) + 2 NAD(+) ⇌ 3 H(+) + 2 NADH(2-) + UDP-alpha-D-glucuronate(3-)  (intracellular)
   Genes: ECB_01930 or MetaCyc_GCQD_2138_MONOMER
   KEGG R00286

27. UDP-D-glucuronate carboxy-lyase (UDP-D-xylose-forming) (MNXR5232_i), EC 4.1.1.35
   H(+) + UDP-alpha-D-glucuronate(3-) ⇌ CO(2) + UDP-alpha-D-xylose  (intracellular)
   KEGG R01384

28. UDP-glucose:glycogen 4-alpha-D-glucosyltransferase (MNXR59419_i), EC 2.4.1.12
   UDP + Cellulose ⇌ UDP-D-glucose(2-) + Cellulose  (intracellular)
   Genes: ECB_03381
   KEGG R02889, R06023

29. 1,4-beta-D-Glucan glucohydrolase (MNXR35780_i), EC 3.2.1.21
   H2O + Cellulose ⇌ beta-D-glucose + Cellulose  (intracellular)
   Genes: ECB_02062
   KEGG R02887, R06077

30. cellobiose glucohydrolase (MNXR14507_i), EC 3.2.1.21
   H2O + cellobiose ⇌ 2 beta-D-glucose  (intracellular)
   Genes: ECB_02062
   KEGG R00026

31. 1,4-(1,3;1,4)-beta-D-Glucan 4-glucanohydrolase (MNXR35779_i), EC 3.2.1.4, 3.2.1.91
   H2O + Cellulose ⇌ cellobiose + Cellulose  (intracellular)
   Genes: ECB_03379
   KEGG R02886

32. Pectin pectylhydrolase (MNXR35715_i), EC 3.1.1.11
   H2O + a pectin ⇌ methanol + Pectate  (intracellular)
   Genes: ECB_00725
   KEGG R02362, R06250

33. Trehalose-6-phosphate phosphohydrolase (MNXR5121_i), EC 3.1.3.12
   H2O + alpha,alpha-trehalose 6-phosphate(2-) ⇌ alpha,alpha-trehalose + phosphate  (intracellular)
   Genes: ECB_01866 or MetaCyc_GCQD_2066_MONOMER
   KEGG R02778, R06228

34. R02780 (MNXR15148_i), EC 2.7.1.69
   2 H(+) + alpha,alpha-trehalose 6-phosphate(2-) + Protein histidine ⇌ alpha,alpha-trehalose + Protein N(pi)-phospho-L-histidine  (intracellular)
   Genes: ECB_02317 or ECB_04108
   KEGG R02780, R06229

35. Protein-N(pai)-phosphohistidine:sugar N(pai)-phosphotransferase (MNXR15560_i), EC 2.7.1.69
   2 H(+) + maltose 6'-phosphate(2-) + Protein histidine ⇌ maltose + Protein N(pi)-phospho-L-histidine  (intracellular)
   Genes: ECB_01590 or ECB_02317
   KEGG R04111, R06236